One subsystem of Model Exported from COBRA Toolbox (emilpaulitz/PCM), a genome-scale metabolic model of an organism or community that the file does not name: 10 reactions and 12 genes.

- N-(L-Arginino)succinate <=> L-Arginine + 2 H+, proton + Fumarate in the chloroplast. 2-(Nomega-L-arginino)succinate arginine-lyase (fumarate-forming) (EC 4.3.2.1), encoded by AXG93_1923s1120.
- Glutamate + H+, proton + N-Acetylornithine => L-Ornithine + N-Acetyl-L-glutamate in the chloroplast. N2-Acetyl-L-ornithine:L-glutamate N-acetyltransferase (EC 2.3.1.35), encoded by AXG93_1502s1210.
- L-Ornithine + Carbamoyl phosphate <=> Orthophosphate + L-Citrulline in the chloroplast. Carbamoyl-phosphate:L-ornithine carbamoyltransferase (EC 2.1.3.3), encoded by AXG93_2852s1150.
- Adenosine 5-triphosphate + Aspartate + L-Citrulline => Diphosphate, Pyrophosphate + Adenosine 5-monophosphate + N-(L-Arginino)succinate in the chloroplast. L-Citrulline:L-aspartate ligase (AMP-forming) (EC 6.3.4.5), encoded by AXG93_2982s1080.
- Adenosine 5-triphosphate + H+, proton + N-Acetyl-L-glutamate <=> Adenosine 5-diphosphate + N-Acetyl-L-glutamate 5-phosphate in the chloroplast. ATP:N-acetyl-L-glutamate 5-phosphotransferase (EC 2.7.2.8), encoded by AXG93_2752s1960.
- Nicotinamide adenine dinucleotide phosphate + Orthophosphate + H+, proton + N-Acetyl-L-glutamate 5-semialdehyde <=> Nicotinamide adenine dinucleotide phosphate - reduced + N-Acetyl-L-glutamate 5-phosphate in the chloroplast. N-acetyl-L-glutamate-5-semialdehyde:NADP+ 5-oxidoreductase (phosphrylating) (EC 1.2.1.38), no gene assigned.
- [FA0705] CoA 2:0 [Acetyl coenzyme A] + Glutamate + H+, proton <=> Coenzyme A + N-Acetyl-L-glutamate in the chloroplast. acetyl-CoA:L-glutamate N-acetyltransferase (EC 2.3.1.1), encoded by AXG93_1502s1210.
- alpha-Ketoglutarate, 2-Oxoglutarate + H+, proton + N-Acetylornithine <=> Glutamate + N-Acetyl-L-glutamate 5-semialdehyde in the chloroplast. N2-Acetyl-L-ornithine:2-oxoglutarate aminotransferase (EC 2.6.1.11), encoded by AXG93_1962s1670.
- Adenosine 5-triphosphate + Ammonia + Glutamate => Adenosine 5-diphosphate + Orthophosphate + Glutamine + H+, proton in the chloroplast. Gln synthetase (EC 6.3.1.2), encoded by AXG93_1847s1230 or AXG93_2899s1310 or lcl_LVLJ01002657.1_prot_OAE24285.1_153 or lcl_LVLJ01002841.1_prot_OAE23439.1_17912.
- H2O, water + 2 Adenosine 5-triphosphate + Glutamine + Bicarbonate => 2 Adenosine 5-diphosphate + Orthophosphate + Glutamate + 2 H+, proton + Carbamoyl phosphate in the chloroplast. CBP synthase (EC 6.3.5.5), encoded by At1g29900 and At3g27740.

Subsystem: MetaCyc:L-arginine biosynthesis II (acetyl cycle)